Cardiolipin Biosynthesis CL(i-14:0/18:0/i-22:0/23:0) (PW326353)

Organism: Mus musculus
Category: Metabolic
Propagated by homology from PW242080

Summary
Cardiolipin (CL) is an important component of the inner mitochondrial membrane where it constitutes about 20% of the total lipid composition. It is essential for the optimal function of numerous enzymes that are involved in mitochondrial energy metabolism (Wikipedia). Cardiolipin biosynthesis occurs mainly in the mitochondria, but there also exists an alternative synthesis route for CDP-diacylglycerol that takes place in the endoplasmic reticulum. This second route may supplement this pathway. All membrane-localized enzymes are coloured dark green in the image. First, dihydroxyacetone phosphate (or glycerone phosphate) from glycolysis is used by the cytosolic enzyme glycerol-3-phosphate dehydrogenase [NAD(+)] to synthesize sn-glycerol 3-phosphate. Second, the mitochondrial outer membrane enzyme glycerol-3-phosphate acyltransferase esterifies an acyl-group to the sn-1 position of sn-glycerol 3-phosphate to form 1-acyl-sn-glycerol 3-phosphate (lysophosphatidic acid or LPA). Third, the enzyme 1-acyl-sn-glycerol-3-phosphate acyltransferase converts LPA into phosphatidic acid (PA or 1,2-diacyl-sn-glycerol 3-phosphate) by esterifying an acyl-group to the sn-2 position of the glycerol backbone. PA is then transferred to the inner mitochondrial membrane to continue cardiolipin synthesis. Fourth, magnesium-dependent phosphatidate cytidylyltransferase catalyzes the conversion of PA into CDP-diacylglycerol. Fifth, CDP-diacylglycerol--glycerol-3-phosphate 3-phosphatidyltransferase synthesizes phosphatidylglycerophosphate (PGP). Sixth, phosphatidylglycerophosphatase and protein-tyrosine phosphatase dephosphorylates PGP to form phosphatidylglycerol (PG). Last, cardiolipin synthase catalyzes the synthesis of cardiolipin by transferring a phosphatidyl group from a second CDP-diacylglycerol to PG. It requires a divalent metal cation cofactor.

Reactions among these elements
1. Dihydroxyacetone phosphate + NADH => Glycerol 3-phosphate + NAD; catalyst: Glycerol-3-phosphate dehydrogenase [NAD(+)], cytoplasmic (Gpd1)
2. Isotetradecanoyl-CoA + Glycerol 3-phosphate => Coenzyme A + LysoPA(i-14:0/0:0); catalyst: Glycerol-3-phosphate acyltransferase

Proteins
Glycerol-3-phosphate dehydrogenase [NAD(+)], cytoplasmic (Gpd1, P13707); Glycerol-3-phosphate dehydrogenase [NAD(+)], cytoplasmic (Gpd1, Q5DTS5); 1-Acyl-sn-glycerol-3-phosphate acyltransferase epsilon (Agpat5, Q9D1E8); 1-acyl-sn-glycerol-3-phosphate acyltransferase epsilon (Agpat5, Q8CGN6); Phosphatidate cytidylyltransferase 2 (Cds2, Q99L43); Phosphatidate cytidylyltransferase 2 (Cds2, Q6NSU1); CDP-diacylglycerol--glycerol-3-phosphate 3-phosphatidyltransferase, mitochondrial (Pgs1, Q8BHF7); CDP-diacylglycerol--glycerol-3-phosphate 3-phosphatidyltransferase, mitochondrial (Pgs1, Q8R4R7); Phosphatidylglycerophosphatase and protein-tyrosine phosphatase 1 (Ptpmt1, Q66GT5); Phosphatidylglycerophosphatase and protein-tyrosine phosphatase 1 (Ptpmt1, Q9D622); Glycerol-3-phosphate acyltransferase; Cardiolipin synthase

Genes in the diagram
Gpam, Crls1

Metabolites
Coenzyme A; Cytidine monophosphate; Cytidine triphosphate; Dihydroxyacetone phosphate; Glycerol 3-phosphate; Hydrogen Ion; Isotetradecanoyl-CoA; LysoPA(i-14:0/0:0); NAD; NADH; PG(16:0/16:0); Phosphate; Pyrophosphate; Stearoyl-CoA; Water